Organism: Saccharomyces cerevisiae S288C
Source: YMDB

## Proteins
Probable 1-acyl-sn-glycerol-3-phosphate acyltransferase (SLC1, YDL052C, P33333); Glycerol-3-phosphate O-acyltransferase 1 (GPT1, YBL011W, P32784); Glycerol-3-phosphate O-acyltransferase 2 (GPT2, YKR067W, P36148); Lysophospholipid acyltransferase (ALE1, YOR175C, Q08548); CDP-diacylglycerol--glycerol-3-phosphate 3-phosphatidyltransferase (PGS1, YCL004W, P25578); Phosphatidate cytidylyltransferase (CDS1, YBR029C, P38221); Cardiolipin synthase (CRD1, YDL142C, Q07560); Lipase 5 (TGL5, YOR081C, Q12043); Lipase 4 (TGL4, YKR089C, P36165); Phosphatidylglycerophosphatase GEP4, mitochondrial (GEP4, YHR100C, P38812); Taz1p (N1NWI7); Cld1p (N1P9W4); Mitochondrial distribution and morphology protein 35 (MDM35, YKL053C-A, O60200); Mitochondrial distribution and morphology protein 10 (MDM10, YAL010C, P18409); Maintenance of mitochondrial morphology protein 1 (MMM1, YLL006W, P41800); Mitochondrial distribution and morphology protein 34 (MDM34, YGL219C, P53083); Phosphatidate cytidylyltransferase, mitochondrial (TAM41, YGR046W, P53230); Protein UPS1, mitochondrial (UPS1, YLR193C, Q05776); Lysophosphatidic acid:oleoyl-CoA acyltransferase 1 (LOA1, YPR139C, Q06508); Mitochondrial distribution and morphology protein 12 (MDM12, YOL009C, Q92328)

## Metabolites
Coenzyme A; Glycerol 3-phosphate; Pyrophosphate; LPA(16:0/0:0); Cytidine triphosphate; Palmityl-CoA; Dihydroxyacetone phosphate; Cytidine monophosphate; NADPH; NADP; hexadec-2-enoyl-CoA; palmitoyl-CoA; hydron; water; phosphate; PA(16:0/16:1(9Z)); CL(15:0/15:1(11Z)/16:1(11Z)/18:0); 1-MLCL(0:0/16:0/16:0/16:0); 2-MLCL(16:0/16:0/16:0/0:0); CDP-DG(15:0/15:1(11Z)); CDP-DG(16:1(11Z)/18:0); PA(15:0/15:1(11Z)); PGP(15:0/15:1(11Z)); PG(15:0/15:1(11Z)); Glycerone phosphate

## Reactions of these enzymes among the pathway's metabolites
1. PA(15:0/15:1(11Z)) + Hydrogen Ion + Cytidine triphosphate => Pyrophosphate + CDP-DG(15:0/15:1(11Z)); enzyme: Phosphatidate cytidylyltransferase (CDS1), Phosphatidate cytidylyltransferase, mitochondrial (TAM41)
2. CDP-DG(15:0/15:1(11Z)) + Glycerol 3-phosphate => PGP(15:0/15:1(11Z)) + Hydrogen Ion + Cytidine monophosphate; enzyme: CDP-diacylglycerol--glycerol-3-phosphate 3-phosphatidyltransferase (PGS1)
3. PGP(15:0/15:1(11Z)) + Water => Phosphate + PG(15:0/15:1(11Z)); enzyme: Phosphatidylglycerophosphatase GEP4, mitochondrial (GEP4)
4. PG(15:0/15:1(11Z)) + CDP-DG(16:1(11Z)/18:0) => Cytidine monophosphate + Hydrogen Ion + CL(15:0/15:1(11Z)/16:1(11Z)/18:0); enzyme: Cardiolipin synthase (CRD1)
5. CL(15:0/15:1(11Z)/16:1(11Z)/18:0) => 1-MLCL(0:0/16:0/16:0/16:0); enzyme: Cld1p (N1P9W4)
6. 2-MLCL(16:0/16:0/16:0/0:0) => CL(15:0/15:1(11Z)/16:1(11Z)/18:0); enzyme: Taz1p (N1NWI7)

Pathway: Cardiolipin Biosynthesis CL(15:0/15:1(11Z)/16:1(11Z)/18:0) (PW011531)